Transport, extracellular in Staphylococcus aureus subsp aureus VRS5 (part 2 of 2)
Subsystem of AGORA2 Staphylococcus aureus subsp aureus VRS5, a genome-scale metabolic model of Staphylococcus aureus subsp aureus VRS5, version 2.01. It holds 184 reactions and 146 genes.

88. Glycyl-L-phenylalanine transport via ABC system (GLYPHEabc)
   ATP [cytosol] + Glycylphenylalanine [extracellular space] + H2O [cytosol] → ADP [cytosol] + Glycylphenylalanine [cytosol] + H+ [cytosol] + phosphate [cytosol]
   Genes: (MQI_RS09845 or MQI_RS09825) or (MQI_RS09855 or MQI_RS09815) or (MQI_RS09820 or MQI_RS09840) or MQI_RS17210 or (MQI_RS09830 or MQI_RS09835 or MQI_RS06525)

89. Glycyl-L-proline transport via ABC system (GLYPROabc)
   ATP [cytosol] + Glycylproline [extracellular space] + H2O [cytosol] → ADP [cytosol] + Glycylproline [cytosol] + H+ [cytosol] + phosphate [cytosol]
   Genes: (MQI_RS09845 or MQI_RS09825) or (MQI_RS09815 or MQI_RS09855) or (MQI_RS09820 or MQI_RS09840) or MQI_RS17210 or (MQI_RS09835 or MQI_RS09830 or MQI_RS06525)

90. Glycyl-L-tyrosine transport via ABC system (GLYTYRabc)
   ATP [cytosol] + Glycyl-L-tyrosine [extracellular space] + H2O [cytosol] → ADP [cytosol] + Glycyl-L-tyrosine [cytosol] + H+ [cytosol] + phosphate [cytosol]
   Genes: (MQI_RS09845 or MQI_RS09825) or (MQI_RS09855 or MQI_RS09815) or (MQI_RS09820 or MQI_RS09840) or MQI_RS17210 or (MQI_RS06525 or MQI_RS09835 or MQI_RS09830)

91. Glycine Reversible Transport via Proton Symport (GLYt2r)
   Glycine [extracellular space] + H+ [extracellular space] ⇌ Glycine [cytosol] + H+ [cytosol]
   Genes: 1116218.3.1567_7.peg or 1116218.3.2282_7.peg

92. H2O Transport via Diffusion (H2Ot)
   H2O [extracellular space] ⇌ H2O [cytosol]

93. h2s transport (diffusion) (H2St)
   Hydrogen sulfide [extracellular space] ⇌ Hydrogen sulfide [cytosol]

94. Heme transport via ABC system (HEMEti), EC 3.6.3.41
   ATP [cytosol] + H2O [cytosol] + Protoheme [extracellular space] → ADP [cytosol] + H+ [cytosol] + Protoheme [cytosol] + phosphate [cytosol]
   Genes: MQI_RS15805 and (MQI_RS05920 or MQI_RS10060 or MQI_RS15810) and MQI_RS15800

95. Mercury (Hg+2) ABC transporter (HG2abc)
   ATP [cytosol] + H2O [cytosol] + Hg2+ [cytosol] → ADP [cytosol] + H+ [cytosol] + Hg2+ [extracellular space] + phosphate [cytosol]
   Genes: MQI_RS17660

96. Transport of L-Histidine by Y+ Transporter (HISCAT1)
   L-histidine [cytosol] ⇌ L-histidine [extracellular space]
   Genes: 1116218.3.2162_16.peg

97. L-isoleucine reversible transport via proton symport (ILEt2r)
   H+ [extracellular space] + L-isoleucine [extracellular space] ⇌ H+ [cytosol] + L-isoleucine [cytosol]
   Genes: MQI_RS11930 or MQI_RS06275 or MQI_RS06860

98. Transport of L-Isoleucine  via Sodium Symport (ILEt4)
   L-isoleucine [extracellular space] + Sodium [extracellular space] → L-isoleucine [cytosol] + Sodium [cytosol]
   Genes: 1116218.3.1283_27.peg

99. Inosine Transport in via Proton Symport, Reversible (INSt2)
   H+ [extracellular space] + Inosine [extracellular space] ⇌ H+ [cytosol] + Inosine [cytosol]
   Genes: MQI_RS07815

100. Lactose transport via PEP:Pyr PTS (LACpts), EC 2.8.3.1
   Lactose [extracellular space] + Phosphoenolpyruvate [cytosol] → Lactose 6-phosphate [cytosol] + Pyruvate [cytosol]
   Genes: MQI_RS15875 or MQI_RS15880 or MQI_RS15875

101. L-leucine reversible transport via proton symport (LEUt2r)
   H+ [extracellular space] + L-leucine [extracellular space] ⇌ H+ [cytosol] + L-leucine [cytosol]
   Genes: MQI_RS11930 or MQI_RS06860 or MQI_RS06275

102. Transport of L-Leucine via Sodium Symport (LEUt4)
   L-leucine [extracellular space] + Sodium [extracellular space] → L-leucine [cytosol] + Sodium [cytosol]
   Genes: 1116218.3.1283_27.peg

103. L-lysine transport out via proton antiport (cytoplasm to extracellular) (LYSt3)
   H+ [extracellular space] + L-lysine [cytosol] → H+ [cytosol] + L-lysine [extracellular space]
   Genes: MQI_RS09215

104. L-Lactate Reversible Transport via Proton Symport (L_LACt2r)
   H+ [extracellular space] + L-lactate [extracellular space] ⇌ H+ [cytosol] + L-lactate [cytosol]
   Genes: MQI_RS05890 or MQI_RS16720

105. na1[c]/malate symporter (MALNAt)
   L-malate [extracellular space] + Sodium [extracellular space] ⇌ L-malate [cytosol] + Sodium [cytosol]
   Genes: MQI_RS18345

106. L-malate reversible transport via proton symport (MALt2r)
   H+ [extracellular space] + L-malate [extracellular space] ⇌ H+ [cytosol] + L-malate [cytosol]
   Genes: MQI_RS18345

107. maltohexaose transport via ABC system (MALTHXabc)
   ATP [cytosol] + H2O [cytosol] + Maltohexaose [extracellular space] → ADP [cytosol] + H+ [cytosol] + Maltohexaose [cytosol] + phosphate [cytosol]
   Genes: MQI_RS06420 or MQI_RS06425 or MQI_RS06410 or MQI_RS06415

108. Maltotriose transport via ABC system (MALTTRabc), EC 3.6.3
   ATP [cytosol] + H2O [cytosol] + maltotriose [extracellular space] → ADP [cytosol] + H+ [cytosol] + maltotriose [cytosol] + phosphate [cytosol]
   Genes: MQI_RS06425 and MQI_RS06410 and MQI_RS06415 and MQI_RS06420

109. maltose transport via ABC system (MALTabc), EC 3.6.3.19
   ATP [cytosol] + H2O [cytosol] + Maltose [extracellular space] → ADP [cytosol] + H+ [cytosol] + Maltose [cytosol] + phosphate [cytosol]
   Genes: MQI_RS06410 or MQI_RS06410 or (MQI_RS06415 and MQI_RS06420 and MQI_RS06425)

110. maltose transport via PEP:Pyr PTS (MALTpts)
   Maltose [extracellular space] + Phosphoenolpyruvate [cytosol] → Maltose 6-phosphate [cytosol] + Pyruvate [cytosol]
   Genes: MQI_RS06550 and MQI_RS06550 and unknown gene and MQI_RS10280

111. Mannose-6-phosphate transport via phosphate antiport (MAN6Pt6_2)
   D-Mannose 6-phosphate [extracellular space] + 2 phosphate [cytosol] → D-Mannose 6-phosphate [cytosol] + 2 phosphate [extracellular space]
   Genes: MQI_RS06450

112. mannose transport via ABC transporter (MANabc)
   ATP [cytosol] + H2O [cytosol] + D-Mannose [extracellular space] → ADP [cytosol] + H+ [cytosol] + D-Mannose [cytosol] + phosphate [cytosol]

113. D-mannose transport via PEP:Pyr PTS (MANpts)
   D-Mannose [extracellular space] + Phosphoenolpyruvate [cytosol] → D-Mannose 6-phosphate [cytosol] + Pyruvate [cytosol]
   Genes: unknown gene and MQI_RS10280 and MQI_RS18085 and MQI_RS18085 and MQI_RS18085

114. L-methionyl-L-alanine transport via ABC system (METALAabc)
   ATP [cytosol] + H2O [cytosol] + L-methionyl-L-alanine [extracellular space] → ADP [cytosol] + H+ [cytosol] + L-methionyl-L-alanine [cytosol] + phosphate [cytosol]
   Genes: (MQI_RS09845 or MQI_RS09825) or (MQI_RS09855 or MQI_RS09815) or (MQI_RS09820 or MQI_RS09840) or MQI_RS17210 or (MQI_RS06525 or MQI_RS09835 or MQI_RS09830)

115. D-methionine transport via ABC system (METDabc)
   ATP [cytosol] + H2O [cytosol] + D-Methionine [extracellular space] → ADP [cytosol] + H+ [cytosol] + D-Methionine [cytosol] + phosphate [cytosol]
   Genes: (MQI_RS09285 or MQI_RS07505) and unknown gene and (MQI_RS09280 or MQI_RS07500)

116. L-methionine S-oxide transport via ABC system (METSOX1abc)
   ATP [cytosol] + H2O [cytosol] + L-Methionine Sulfoxide [extracellular space] → ADP [cytosol] + H+ [cytosol] + L-Methionine Sulfoxide [cytosol] + phosphate [cytosol]
   Genes: unknown gene and (MQI_RS07500 or MQI_RS09280) and (MQI_RS07505 or MQI_RS09285)

117. L-methionine R-oxide transport via ABC system (METSOX2abc)
   ATP [cytosol] + H2O [cytosol] + L-methionine-R-sulfoxide [extracellular space] → ADP [cytosol] + H+ [cytosol] + L-methionine-R-sulfoxide [cytosol] + phosphate [cytosol]
   Genes: (MQI_RS07500 or MQI_RS09280) and unknown gene and (MQI_RS09285 or MQI_RS07505)

118. L-methionine transport via ABC system (METabc)
   ATP [cytosol] + H2O [cytosol] + L-methionine [extracellular space] → ADP [cytosol] + H+ [cytosol] + L-methionine [cytosol] + phosphate [cytosol]
   Genes: 1116218.3.2527_28.peg or 1116218.3.2529_26.peg or 1116218.3.395_23.peg or 1116218.3.743_23.peg

119. L-methionine reversible transport via proton symport (METt2r)
   H+ [extracellular space] + L-methionine [extracellular space] ⇌ H+ [cytosol] + L-methionine [cytosol]
   Genes: 1116218.3.2172.peg

120. Menaquinone Secretion/ Uptake (Menaquinone 8) (MK8t)
   Menaquinone 8 [cytosol] ⇌ Menaquinone 8 [extracellular space]

121. mannitol transport via PEP:Pyr PTS (MNLpts)
   D-Mannitol [extracellular space] + Phosphoenolpyruvate [cytosol] → D-Mannitol 1-phosphate [cytosol] + Pyruvate [cytosol]
   Genes: MQI_RS15685 and MQI_RS15675 and unknown gene and MQI_RS15675 and MQI_RS10280

122. manganese transport via ABC system (MNabc), EC 3.6.3.35
   ATP [cytosol] + H2O [cytosol] + Mn2+ [extracellular space] → ADP [cytosol] + H+ [cytosol] + Mn2+ [cytosol] + phosphate [cytosol]
   Genes: MQI_RS08380 and MQI_RS08375 and MQI_RS08385 and unknown gene

123. manganese transport in via proton symport (MNt2)
   H+ [extracellular space] + Mn2+ [extracellular space] → H+ [cytosol] + Mn2+ [cytosol]
   Genes: MQI_RS10385

124. Menaquinone 7 secretion (MQN7te)
   Menaquinone 7 [cytosol] → Menaquinone 7 [extracellular space]

125. Nicotinic acid transport by proton symport reversible (NACt2r)
   H+ [cytosol] + Nicotinate [cytosol] ⇌ H+ [extracellular space] + Nicotinate [extracellular space]

126. sodium transport out via proton antiport (NAt3)
   H+ [extracellular space] + Sodium [cytosol] → H+ [cytosol] + Sodium [extracellular space]
   Genes: (MQI_RS09925 or MQI_RS08365 or MQI_RS17075) or ((MQI_RS17075 or MQI_RS08365 or MQI_RS09925) and MQI_RS16390)

127. Nicotinamide transport by proton symport reversible (NCAMt2r)
   H+ [cytosol] + Nicotinamide [cytosol] ⇌ H+ [extracellular space] + Nicotinamide [extracellular space]

128. Transport of Ammonium ion (NH4tb), EC 3.2.1.18
   Ammonium [extracellular space] ⇌ Ammonium [cytosol]

129. nickel transport via ABC system (NIabc), EC 3.6.3.24
   ATP [cytosol] + H2O [cytosol] + nickel [extracellular space] → ADP [cytosol] + H+ [cytosol] + nickel [cytosol] + phosphate [cytosol]
   Genes: MQI_RS18360

130. nitrate transport in via proton symport (NO3t2)
   H+ [extracellular space] + Nitrate [extracellular space] → H+ [cytosol] + Nitrate [cytosol]
   Genes: MQI_RS16820

131. nitrate transport in via nitrite antiport (NO3t7)
   Nitrite [cytosol] + Nitrate [extracellular space] → Nitrite [extracellular space] + Nitrate [cytosol]
   Genes: 1116218.3.2234_15.peg

132. O2 transport in via diffusion (O2t5i)
   O2 [extracellular space] → O2 [cytosol]

133. Lead (Pb+2) ABC transporter (PBt)
   ATP [cytosol] + H2O [cytosol] + Lead [cytosol] → ADP [cytosol] + H+ [cytosol] + Lead [extracellular space] + phosphate [cytosol]
   Genes: MQI_RS17660

134. pimelate transport via diffusion, reversible (PIMEtr)
   Pimelate [extracellular space] ⇌ Pimelate [cytosol]

135. phosphate transport via ABC system (PIabc), EC 3.6.3.27
   ATP [cytosol] + H2O [cytosol] + phosphate [extracellular space] → ADP [cytosol] + H+ [cytosol] + 2 phosphate [cytosol]
   Genes: MQI_RS11835 and MQI_RS11825 and MQI_RS11830 and MQI_RS11840

136. PIt6b irreversible (PIt6bi)
   H+ [extracellular space] + phosphate [extracellular space] → H+ [cytosol] + phosphate [cytosol]
   Genes: MQI_RS08535

137. PIt7ir
   3 Sodium [extracellular space] + phosphate [extracellular space] → 3 Sodium [cytosol] + phosphate [cytosol]
   Genes: MQI_RS05865

138. Pantothenate sodium symporter (PNTOt4)
   Sodium [extracellular space] + (R)-Pantothenate [extracellular space] → Sodium [cytosol] + (R)-Pantothenate [cytosol]
   Genes: 1116218.3.1765_1.peg

139. Diphosphate export via proton symport (PPIt2e)
   H+ [cytosol] + Diphosphate [cytosol] → H+ [extracellular space] + Diphosphate [extracellular space]
   Genes: MQI_RS08535

140. Transport of Proline via Pat4 (PROPAT4te)
   L-proline [extracellular space] ⇌ L-proline [cytosol]
   Genes: MQI_RS08090

141. L proline transport in via proton symport (PROt2)
   H+ [extracellular space] + L-proline [extracellular space] → H+ [cytosol] + L-proline [cytosol]
   Genes: MQI_RS08090

142. Na+/Proline-L Symporter (PROt4)
   Sodium [extracellular space] + L-proline [extracellular space] → Sodium [cytosol] + L-proline [cytosol]
   Genes: MQI_RS14500

143. Putrescine-ABC transport (PTRCabc), EC 3.6.3.31
   ATP [cytosol] + H2O [cytosol] + Putrescine [extracellular space] → ADP [cytosol] + H+ [cytosol] + phosphate [cytosol] + Putrescine [cytosol]
   Genes: MQI_RS10355 and unknown gene and MQI_RS10370 and MQI_RS10360 and unknown gene and MQI_RS10365 and unknown gene

144. riboflavin transport in via proton symport reversible (RIBFLVt2r)
   H+ [extracellular space] + Riboflavin [extracellular space] ⇌ H+ [cytosol] + Riboflavin [cytosol]
   Genes: MQI_RS12305

145. salicin transport via PEP:Pyr PTS (SALCpts)
   Phosphoenolpyruvate [cytosol] + Salicin [extracellular space] → Pyruvate [cytosol] + Salicin 6-phosphate [cytosol]
   Genes: MQI_RS10280 and unknown genes

146. D sorbitol transport via PEPPyr PTS (SBTpts)
   Phosphoenolpyruvate [cytosol] + D-glucitol [extracellular space] → Pyruvate [cytosol] + D-Sorbitol 6-phosphate [cytosol]
   Genes: unknown genes and MQI_RS10280 and unknown genes

147. L-serine reversible transport via proton symport (SERt2r)
   H+ [extracellular space] + L-serine [extracellular space] ⇌ H+ [cytosol] + L-serine [cytosol]
   Genes: MQI_RS17070 or MQI_RS13320

148. Siroheme transport via ABC system (SHEMEabc)
   ATP [cytosol] + H2O [cytosol] + Siroheme [extracellular space] → ADP [cytosol] + H+ [cytosol] + phosphate [cytosol] + Siroheme [cytosol]

149. sulfate transport in via proton symport (SO4t2)
   H+ [extracellular space] + sulfate [extracellular space] ⇌ H+ [cytosol] + sulfate [cytosol]

150. spermidine transport via ABC system (SPMDabc), EC 3.6.3.31
   ATP [cytosol] + H2O [cytosol] + Spermidine [extracellular space] → ADP [cytosol] + H+ [cytosol] + phosphate [cytosol] + Spermidine [cytosol]
   Genes: MQI_RS10370 and unknown gene and MQI_RS10360 and MQI_RS10355 and MQI_RS10365 and unknown genes

151. succinate transport via proton symport (SUCCt2r)
   H+ [extracellular space] + Succinate [extracellular space] ⇌ H+ [cytosol] + Succinate [cytosol]

152. sucrose transport via PEP:Pyr PTS (SUCpts), EC 2.7.1.69
   Phosphoenolpyruvate [cytosol] + Sucrose [extracellular space] → Pyruvate [cytosol] + Sucrose 6-phosphate [cytosol]
   Genes: MQI_RS10280 and unknown gene and MQI_RS16775 and MQI_RS16775

153. Thymidine Transport in via Proton Symport Reversible (THMDt2r)
   H+ [extracellular space] + Thymidine [extracellular space] ⇌ H+ [cytosol] + Thymidine [cytosol]
   Genes: MQI_RS07815

154. Thymidine Transport in via Sodium Symport (THMDt4)
   Sodium [extracellular space] + Thymidine [extracellular space] → Sodium [cytosol] + Thymidine [cytosol]
   Genes: MQI_RS06895

155. thiamine transport via ABC system (THMabc)
   ATP [cytosol] + H2O [cytosol] + Thiamin [extracellular space] → ADP [cytosol] + H+ [cytosol] + phosphate [cytosol] + Thiamin [cytosol]

156. Thiamine Transprot (Passive - Red Blood Cell) (THMtrbc)
   Thiamin [extracellular space] ⇌ Thiamin [cytosol]

157. Trimethylamine N-oxide transport via proton symport, reversible (TMAOt2r)
   H+ [extracellular space] + Trimethylamine N-oxide [extracellular space] ⇌ H+ [cytosol] + Trimethylamine N-oxide [cytosol]

158. Trimethylamine transport via proton symport, reversible (TMAt2r)
   H+ [extracellular space] + trimethylamine [extracellular space] ⇌ H+ [cytosol] + trimethylamine [cytosol]

159. trehalose transport via PEP:Pyr PTS (TREpts), EC 2.7.1.69
   Phosphoenolpyruvate [cytosol] + Trehalose [extracellular space] → Pyruvate [cytosol] + alpha,alpha-Trehalose 6-phosphate [cytosol]
   Genes: MQI_RS07560 and unknown gene and MQI_RS10280 and MQI_RS07560

160. uracil transport in via proton symport (URAt2)
   H+ [extracellular space] + uracil [extracellular space] → H+ [cytosol] + uracil [cytosol]
   Genes: MQI_RS10895

161. Urea Transport via Facilitate Diffusion (UREAt)
   Urea [extracellular space] ⇌ Urea [cytosol]
   Genes: MQI_RS16325

162. Uridine Transport in via Proton Symport Reversible (URIt2r)
   H+ [extracellular space] + Uridine [extracellular space] ⇌ H+ [cytosol] + Uridine [cytosol]
   Genes: MQI_RS07815

163. Uridine Transport in via Sodium Symport (URIt4)
   Sodium [extracellular space] + Uridine [extracellular space] → Sodium [cytosol] + Uridine [cytosol]
   Genes: MQI_RS06895

164. L-valine reversible transport via proton symport (VALt2r)
   H+ [extracellular space] + L-valine [extracellular space] ⇌ H+ [cytosol] + L-valine [cytosol]
   Genes: MQI_RS11930 or MQI_RS06275 or MQI_RS06860

165. L-Valine Transport in via Sodium Symport (VALt4)
   Sodium [extracellular space] + L-valine [extracellular space] → Sodium [cytosol] + L-valine [cytosol]
   Genes: 1116218.3.1283_27.peg

166. xanthine transport in via proton symport (XANt2)
   H+ [extracellular space] + Xanthine [extracellular space] → H+ [cytosol] + Xanthine [cytosol]
   Genes: 1116218.3.346.peg

167. zinc transport via ABC system (ZNabc), EC 3.6.3.5
   ATP [cytosol] + H2O [cytosol] + Zinc [extracellular space] → ADP [cytosol] + H+ [cytosol] + phosphate [cytosol] + Zinc [cytosol]
   Genes: unknown gene and MQI_RS12670 and MQI_RS12675

168. Major Facilitator (Mfs) Tcdb:2.A.18.6.3 (r1144)
   L-glutamate [extracellular space] + Sodium [extracellular space] → L-glutamate [cytosol] + Sodium [cytosol]
   Genes: MQI_RS16610

169. Free Diffusion (r1421)
   formaldehyde [extracellular space] ⇌ formaldehyde [cytosol]

170. Major Facilitator(MFS) TCDB:2.A.1.14.6 (r2137)
   Chloride [extracellular space] ⇌ Chloride [cytosol]

171. Adenosylcobalamin transport via ABC system (ADOCBLabc)
   Adenosylcobalamin [extracellular space] + ATP [cytosol] + H2O [cytosol] → Adenosylcobalamin [cytosol] + ADP [cytosol] + H+ [cytosol] + phosphate [cytosol]
   Genes: 1116218.3.2025_55.peg or 1116218.3.543_55.peg

172. Release of B12 by SIMPle Diffusion (CBLTDe)
   Adenosylcobalamin [cytosol] → Adenosylcobalamin [extracellular space]

173. Cob(1)alamin transport via ABC system (CBL1abc), EC 3.6.3.33
   ATP [cytosol] + Cob(I)alamin [extracellular space] + H2O [cytosol] → ADP [cytosol] + Cob(I)alamin [cytosol] + H+ [cytosol] + phosphate [cytosol]

174. Cobalamin secretion (CBl1te)
   Cob(I)alamin [cytosol] → Cob(I)alamin [extracellular space]

175. Copper transport via ABC system (Cuabc), EC 3.6.3.4
   ATP [cytosol] + Cu2+ [extracellular space] + H2O [cytosol] → ADP [cytosol] + Cu2+ [cytosol] + H+ [cytosol] + phosphate [cytosol]
   Genes: MQI_RS17660

176. Copper export via ATPase (Cut1), EC 3.6.3, 3.6.3.4
   ATP [cytosol] + Cu2+ [cytosol] + H2O [cytosol] → ADP [cytosol] + Cu2+ [extracellular space] + H+ [cytosol] + phosphate [cytosol]
   Genes: MQI_RS17660

177. H+/K+ Gastric/Non-Gastric P-ATPase And ABC ATPase (HKt), EC 3.6.3.10, 3.6.3.12
   ATP [cytosol] + H2O [cytosol] + potassium [extracellular space] → ADP [cytosol] + H+ [extracellular space] + potassium [cytosol] + phosphate [cytosol]
   Genes: (MQI_RS15305 or MQI_RS05725) or (MQI_RS05720 or MQI_RS15310) or (MQI_RS15300 or MQI_RS05730)

178. potassium transport via uniport reversible (facilitated diffusion) (Kt1r)
   potassium [extracellular space] ⇌ potassium [cytosol]

179. potassium proton antiporter irreversible (Kt3)
   H+ [extracellular space] + potassium [cytosol] → H+ [cytosol] + potassium [extracellular space]
   Genes: MQI_RS10300

180. ammonium transport out via K+ antiport (NH4t4)
   potassium [cytosol] + Ammonium [extracellular space] → potassium [extracellular space] + Ammonium [cytosol]
   Genes: MQI_RS15130

181. magnesium transport via ABC system (MG2abc), EC 3.6.3.2
   ATP [cytosol] + H2O [cytosol] + magnesium [extracellular space] → ADP [cytosol] + H+ [cytosol] + magnesium [cytosol] + phosphate [cytosol]

182. magnesium transport in/out via permease (no H+) (MGt5)
   magnesium [cytosol] ⇌ magnesium [extracellular space]
   Genes: MQI_RS16620 or MQI_RS16770

183. D-ribose transport out via ABC system (RIBABCte)
   ATP [cytosol] + H2O [cytosol] + D-ribose [cytosol] → ADP [cytosol] + H+ [cytosol] + phosphate [cytosol] + D-ribose [extracellular space]
   Genes: unknown gene and MQI_RS06685 and unknown genes

184. D-ribose transport via ABC system (RIBabc), EC 3.6.3.17
   ATP [cytosol] + H2O [cytosol] + D-ribose [extracellular space] → ADP [cytosol] + H+ [cytosol] + phosphate [cytosol] + D-ribose [cytosol]
   Genes: (unknown gene and MQI_RS06685 and unknown genes or MQI_RS06690